One subsystem of 2702.148 (emmamglass/bacterialvaginosis_interactions), a genome-scale metabolic model of Gardnerella vaginalis: 4 reactions and 4 genes.
The model file names no subsystems; reactions are grouped by the subsystem or pathway that their identifiers have in BiGG, VMH, KEGG or MetaCyc, so a group may be only a fragment of its pathway.
Identifiers like gva:HMPREF0424_0867 are KEGG genes, often of other species, which seem to stand in for this genome's matching genes.

reaction | equation | compartment | EC | gene rule | PMID
Complex_II | Succinate + Q <-> QH2 + Fumarate | cytosol | 1.3.5.1 | gva:HMPREF0424_0867 or gva:HMPREF0424_0636 | -
Fumarate Hydratase | L-Malate <-> H2O + Fumarate | cytosol | 4.2.1.2 | ccv:CCV52592_0433 | -
Malate Dehydrogenase (Nad) | L-Malate + NAD <-> NADH + Oxaloacetate + H+ | cytosol | 1.1.1.299, 1.1.1.37 | gva:HMPREF0424_0584 | -
Acetyl-Coa:Oxaloacetate C-Acetyltransferase [(Pro-S)-Carboxymethyl-Forming, Adp-Phosphorylating] | ATP + CoA + Citrate <-> ADP + Phosphate + Acetyl-CoA + Oxaloacetate | cytosol | 2.3.3.8 | - | -

Subsystem: Citrate cycle (TCA cycle)